# Phosphatidylethanolamine Biosynthesis PE(14:1(9Z)/18:3(9Z,12Z,15Z)) (SMP0082271, PW083289)

Organism: Bos taurus
Category: Metabolite Pathway / Metabolic
Propagated by homology from SMP0015095

## Description
Phosphatidylethanolamines (PE) are a class of phospholipids that incorporate a phosphoric acid headgroup into a diacylglycerol backbone. They are the second most abundant phospholipid in eukaryotic cell membranes, and contrary to phosphatidylcholine, it is concentrated with phosphatidylserine in the cell membrane's inner leaflet. In the visualization, all enzymes that are dark green in colour are membrane-localized. The first pathway synthesizes phosphatidylethanolamine from ethanolamine via the Kennedy pathway. First, the cytosol-localized enzyme choline/ethanolamine kinase catalyzes the conversion of choline into phosphocholine. Second, choline-phosphate cytidylyltransferase, localized to the endoplasmic reticulum membrane, catalyzes the conversion of phosphocholine to CDP-choline. Last, choline/ethanolaminephosphotransferase catalyzes phosphatidylcholine biosynthesis from CDP-choline. It requires either magnesium or manganese ions as cofactors. Phosphatidylethanolamine is also synthesized from phosphatidylserine at the mitochondrial inner membrane by phosphatidylserine decarboxylase. Phosphatidylserine, itself, is synthesized using a base-exchange reaction with phosphatidylcholine. This reaction is catalyzed by phosphatidylserine synthase which is located in the endoplasmic reticulum membrane.

## Reactions
1. L-Serine + PC(14:1(9Z)/18:3(9Z,12Z,15Z)) => PS(14:1(9Z)/18:3(9Z,12Z,15Z)) + Choline; enzyme: Phosphatidylserine synthase 1 (PTDSS1); EC 2.7.8.-
2. Transport: PS(14:1(9Z)/18:3(9Z,12Z,15Z)) [Endoplasmic Reticulum Membrane] => PS(14:1(9Z)/18:3(9Z,12Z,15Z)) [Mitochondrial Inner Membrane]
3. PS(14:1(9Z)/18:3(9Z,12Z,15Z)) => Carbon dioxide + PE(14:1(9Z)/18:3(9Z,12Z,15Z)); enzyme: Phosphatidylserine decarboxylase proenzyme, mitochondrial (PISD)
4. Transport: PE(14:1(9Z)/18:3(9Z,12Z,15Z)) [Endoplasmic Reticulum Membrane] => PE(14:1(9Z)/18:3(9Z,12Z,15Z)) [Mitochondrial Inner Membrane]
5. Ethanolamine + Adenosine triphosphate => Adenosine diphosphate + Hydrogen Ion + O-Phosphoethanolamine; enzyme: Choline kinase alpha (CHKA); EC 2.7.1.82
6. Cytidine triphosphate + O-Phosphoethanolamine => CDP-Ethanolamine + Pyrophosphate; enzyme: Ethanolamine-phosphate cytidylyltransferase (PCYT2); EC 2.7.7.14
7. CDP-Ethanolamine + DG(14:1(9Z)/18:3(9Z,12Z,15Z)/0:0) => Cytidine monophosphate + PE(14:1(9Z)/18:3(9Z,12Z,15Z)); enzyme: Ethanolaminephosphotransferase 1 (SELENOI)

## Linked pathways
Phosphatidylcholine Biosynthesis via PC(14:1(9Z)/18:3(9Z,12Z,15Z))

## Proteins
Phosphatidylserine decarboxylase proenzyme, mitochondrial (PISD, Q58DH2); Ethanolamine-phosphate cytidylyltransferase (PCYT2, Q5EA75); Choline kinase alpha (CHKA, F1MI39); Phosphatidylserine synthase 1 (PTDSS1, Q2KHY9); Ethanolaminephosphotransferase 1 (SELENOI, Q17QM4)

## Metabolites
Adenosine diphosphate; Adenosine triphosphate; CDP-Ethanolamine; Carbon dioxide; Choline; Cytidine monophosphate; Cytidine triphosphate; DG(14:1(9Z)/18:3(9Z,12Z,15Z)/0:0); Ethanolamine; Hydrogen Ion; L-Serine; O-Phosphoethanolamine; PC(14:1(9Z)/18:3(9Z,12Z,15Z)); PE(14:1(9Z)/18:3(9Z,12Z,15Z)); PS(14:1(9Z)/18:3(9Z,12Z,15Z)); Pyrophosphate

## References
PMID 19393038, PMID 16305752, PMID 6859873